# Metabolic pathways - Edwardsiella piscicida EIB202 (part 8 of 8)
KEGG pathway etr01100
Organism: Edwardsiella piscicida EIB202 (Prokaryotes > Bacteria > Enterobacteria > Edwardsiella)
Derived from the reference map by orthology, which does not show that the pathway is active here.

[Other genes on the map]
- dacD1 (ETAE_0395): D-alanyl-D-alanine carboxypeptidase/endopeptidase [K07259; EC 3.4.16.4, 3.4.21.-]
- ETAE_0417: putative lipid carrier protein [K24843]
- ETAE_1971: putative siderophore biosynthesis protein [K28704; EC 6.3.2.-]
- ETAE_1465: 2-keto-4-pentenoate hydratase/2-oxohepta-3-ene-1,7-dioic acid hydratase (catechol pathway) [K29029; EC 5.3.2.2]

[Modules complete in this genome]
- Valine/isoleucine biosynthesis, pyruvate => valine / 2-oxobutanoate => isoleucine (M00019)
- Serine biosynthesis, glycerate-3P => serine (M00020)
- Cysteine biosynthesis, serine => cysteine (M00021)
- Shikimate pathway, phosphoenolpyruvate + erythrose-4P => chorismate (M00022)
- Tryptophan biosynthesis, chorismate => tryptophan (M00023)
- Phenylalanine biosynthesis, chorismate => phenylpyruvate => phenylalanine (M00024)
- Tyrosine biosynthesis, chorismate => HPP => tyrosine (M00025)
- Riboflavin biosynthesis, plants and bacteria, GTP => riboflavin/FMN/FAD (M00125)
- Tetrahydrofolate biosynthesis, GTP => THF (M00126)
- Fumarate reductase, prokaryotes (M00150)
- C10-C20 isoprenoid biosynthesis, bacteria (M00364)
- Histidine biosynthesis, PRPP => histidine (M00026)
- Ornithine biosynthesis, glutamate => ornithine (M00028)
- De novo purine biosynthesis, PRPP + glutamine => IMP (M00048)
- Adenine ribonucleotide biosynthesis, IMP => ADP,ATP (M00049)
- Guanine ribonucleotide biosynthesis, IMP => GDP,GTP (M00050)
- De novo pyrimidine biosynthesis, glutamine (+ PRPP) => UMP (M00051)
- Pyrimidine ribonucleotide biosynthesis, UMP => UDP/UTP,CDP/CTP (M00052)
- Deoxyribonucleotide biosynthesis, ADP/GDP/CDP/UDP => dATP/dGTP/dCTP/dUTP (M00053)
- beta-Oxidation, acyl-CoA synthesis (M00086)
- Glucuronate degradation, glucuronate => pyruvate + glyceraldehyde-3P (M00061)
- CMP-KDO biosynthesis, ribulose-5P => CMP-KDO (M00063)
- ADP-LDmanHep biosynthesis, sedoheptulose-7P => ADP-LDmanHep (M00064)
- C1-unit interconversion, prokaryotes (M00140)
- Cysteine biosynthesis, homocysteine + serine => cysteine (M00338)
- NADH:quinone oxidoreductase, prokaryotes (M00144)
- Succinate dehydrogenase, prokaryotes (M00149)
- Citrate cycle, first carbon oxidation, oxaloacetate => 2-oxoglutarate (M00010)
- Citrate cycle, second carbon oxidation, 2-oxoglutarate => oxaloacetate (M00011)
- Glycolysis, core module involving three-carbon compounds (M00002)
- Gluconeogenesis, oxaloacetate => fructose-6P (M00003)
- Pentose phosphate pathway (Pentose phosphate cycle) (M00004)
- PRPP biosynthesis, ribose-5P => PRPP (M00005)
- Pentose phosphate pathway, oxidative phase, glucose-6P => ribulose-5P (M00006)
- Glycolysis (Embden-Meyerhof pathway), glucose => pyruvate (M00001)
- Menaquinone biosynthesis, chorismate (+ polyprenyl-PP) => menaquinol (M00116)
- Ubiquinone biosynthesis, prokaryotes, chorismate (+ polyprenyl-PP) => ubiquinol (M00117)
- Glutathione biosynthesis, glutamate => glutathione (M00118)
- Pantothenate biosynthesis, valine/L-aspartate => pantothenate (M00119)
- Pentose phosphate pathway, non-oxidative phase, fructose-6P => ribose-5P (M00007)
- Entner-Doudoroff pathway, glucose-6P => glyceraldehyde-3P + pyruvate (M00008)
- Citrate cycle (TCA cycle, Krebs cycle) (M00009)
- Proline biosynthesis, glutamate => proline (M00015)
- Lysine biosynthesis, succinyl-DAP pathway, aspartate => lysine (M00016)
- Methionine biosynthesis, aspartate => homoserine => methionine (M00017)
- Threonine biosynthesis, aspartate => homoserine => threonine (M00018)
- Coenzyme A biosynthesis, pantothenate => CoA (M00120)
- Heme biosynthesis, plants and bacteria, glutamate => heme (M00121)
- Cobalamin biosynthesis, cobyrinate a,c-diamide => cobalamin (M00122)
- Biotin biosynthesis, pimeloyl-ACP/CoA => biotin (M00123)
- Pyridoxal phosphate biosynthesis, erythrose-4P => pyridoxal-P (M00124)
- C5 isoprenoid biosynthesis, non-mevalonate pathway (M00096)
- UDP-Glc biosynthesis, Glc => UDP-Glc (M00549)
- Ascorbate degradation, ascorbate => D-xylulose-5P (M00550)
- Glycine cleavage system (M00621)
- Galactose degradation, Leloir pathway, galactose => alpha-D-glucose-1P (M00632)
- Und-P-alpha-L-Ara4N biosynthesis, UDP-Glc => UDP-L-Ara4FN => Und-P-alpha-L-Ara4N (M00761)
- UDP-Gal biosynthesis, Gal => UDP-Gal (M00554)
- Isoleucine biosynthesis, threonine => 2-oxobutanoate => isoleucine (M00570)
- Galacturonate degradation, bacteria, galacturonate => pyruvate + glyceraldehyde-3P (M00631)
- F-type ATPase, prokaryotes and chloroplasts (M00157)
- Phosphate acetyltransferase-acetate kinase pathway, acetyl-CoA => acetate (M00579)
- Leucine biosynthesis, 2-oxoisovalerate => 2-oxoisocaproate (M00432)
- Fatty acid biosynthesis, initiation (M00082)
- Fatty acid biosynthesis, elongation (M00083)
- CAM (Crassulacean acid metabolism), dark (M00168)
- Pyruvate oxidation, pyruvate => acetyl-CoA (M00307)
- Phosphatidylethanolamine (PE) biosynthesis, PA => PS => PE (M00093)
- Arginine biosynthesis, ornithine => arginine (M00844)
- Siroheme biosynthesis, glutamyl-tRNA => siroheme (M00846)
- Glycogen degradation, glycogen => glucose-6P (M00855)
- Glycogen biosynthesis, glucose-1P => glycogen/starch (M00854)
- Lipoic acid biosynthesis, plants and bacteria, octanoyl-ACP => dihydrolipoyl-E2/H (M00881)
- Molybdenum cofactor biosynthesis, GTP => molybdenum cofactor (M00880)
- Pyrimidine deoxyribonucleotide biosynthesis, UDP => dTTP (M00938)
- CMP-Neu5Ac biosynthesis, bacteria, UDP-GlcNAc => CMP-Neu5Ac (M00922)
- Proline degradation, proline => glutamate (M00970)
- Guanine ribonucleotide degradation, GMP => Urate (M00959)
- UDP-GlcNAc biosynthesis, prokaryotes, Fru-6P => UDP-GlcNAc (M00909)
- Adenine ribonucleotide degradation, AMP => Urate (M00958)
- Thiamine salvage pathway, HMP/HET => TMP (M00899)
- Ubiquinone biosynthesis, O2-independent, prokaryotes, chorismate (+ polyprenyl-PP) => ubiquinol (M00989)
- UDP-MurNAc biosynthesis, Fru-6P => UDP-MurNAc (M00995)
- PreQ1 biosynthesis, GTP => 7-Aminomethyl-7-deazaguanine (M00988)
- UDP-GlcA/GalA biosynthesis, UDP-Glc => UDP-GlcA => UDP-GalA (M00999)
- UDP-ManNAcA biosynthesis, UDP-GlcNAc => UDP-ManNAcA (M01014)
- dTDP-D-Fuc4NAc biosynthesis, Glc-1P => dTDP-D-Fuc4NAc (M01025)
